One subsystem of SRR9220134.asm1 (Gibbons-Lab/2021_microbiome_course_data), a genome-scale metabolic model of an organism or community that the file does not name: 8 reactions and 7 genes.
The model file names no subsystems; reactions are grouped by the subsystem or pathway that their identifiers have in BiGG, VMH, KEGG or MetaCyc, so a group may be only a fragment of its pathway.

reaction | equation | compartment | EC | gene rule | PMID
Alkaline phosphatase | Dihydroxyacetone phosphate + H2O => Dihydroxyacetone + Phosphate | cytosol | - | k141_229_34 | -
Glycerate kinase | ATP + (R)-Glycerate => 3-Phospho-D-glycerate + ADP + H+ | cytosol | - | k141_238_1 or k141_83_26 | -
Glycerophosphodiester phosphodiesterase (Glycerophosphocholine) | Sn-Glycero-3-phosphocholine + H2O => Choline + Glycerol 3-phosphate + H+ | extracellular space | - | k141_110_53 or k141_178_107 | -
Glycerophosphodiester phosphodiesterase (Glycerophosphoethanolamine) | Glycerophosphoglycerol + H2O => Glycerol 3-phosphate + Glycerol + H+ | extracellular space | - | k141_110_53 or k141_178_107 | -
Glycerophosphodiester phosphodiesterase (Glycerophosphoserine) | Glycerophosphoserine + H2O => Glycerol 3-phosphate + H+ + L-Serine | extracellular space | - | k141_110_53 or k141_178_107 | -
Glycerophosphodiester phosphodiesterase (Glycerophosphoglycerol) | Glycerophosphoglycerol [extracellular space] + H2O [cytosol] => Glycerol 3-phosphate [cytosol] + Glycerol [cytosol] + H+ [cytosol] | several | - | k141_110_53 or k141_178_107 | -
Glycerol kinase (reversible) | ATP + Glycerol => ADP + Glycerol 3-phosphate + H+ | cytosol | - | k141_5_28 | -
NAD diphosphatase, peroxisomal | H2O + NAD+ <=> AMP + NMN + 2 H+ | cytosol | - | k141_170_8 | -

Genes: k141_229_34, k141_238_1, k141_83_26, k141_5_28, k141_110_53, k141_178_107, k141_170_8

Subsystem: Lipid Metabolism